One subsystem of SRR9274755.asm1 (Gibbons-Lab/2021_microbiome_course_data), a genome-scale metabolic model of an organism or community that the file does not name: 7 reactions and 3 genes.
The model file names no subsystems; reactions are grouped by the subsystem or pathway that their identifiers have in BiGG, VMH, KEGG or MetaCyc, so a group may be only a fragment of its pathway.

1. 3  nucleotidase  3  AMP, EC 3.1.3.6
   3 AMP + H2O <=> Adenosine + Phosphate  (cytosol)
   Genes: k141_38_27

2. 3  nucleotidase  3  UMP, EC 3.1.3.6
   3 UMP + H2O <=> Phosphate + Uridine  (cytosol)
   Genes: k141_38_27

3. 3  nucleotidase  3  cMP, EC 3.1.3.6
   3 CMP + H2O <=> Cytidine + Phosphate  (cytosol)
   Genes: k141_38_27

4. 3  nucleotidase  guanosine 3  phosphate, EC 3.1.3.6
   Guanosine 3 phosphate + H2O <=> Guanosine + Phosphate  (cytosol)
   Genes: k141_38_27

5. Deoxycytidine kinase, EC 2.7.1.145, 2.7.1.213, 2.7.1.74
   ATP + Deoxycytidine => ADP + DCMP + H+  (cytosol)
   Genes: k141_111_70

6. Phosphoribosylformylglycinamidine synthase, EC 6.3.5.3
   ATP + N2-Formyl-N1-(5-phospho-D-ribosyl)glycinamide + L-Glutamine + H2O => ADP + 2-(Formamido)-N1-(5-phospho-D-ribosyl)acetamidine + L-Glutamate + 2 H+ + Phosphate  (cytosol)
   Genes: k141_91_57

7. Uricase, EC 1.7.3.3
   2 H2O + O2 + Urate => Allantoin + CO2 + Hydrogen peroxide  (cytosol)

Genes: k141_38_27, k141_111_70, k141_91_57

Subsystem: Nucleotides and nucleic acids